allantoin degradation to ureidoglycolate II (ammonia producing) in an organism or community that the file does not name
Subsystem of GCA_003315195.1 (dienerlab/2026_strain_course), a genome-scale metabolic model of an organism or community that the file does not name. It holds 4 reactions and 2 genes.

1. Allantoin amidohydrolase, EC 3.5.2.5
   H2O + Allantoin => Allantoate  (cytosol)
   Genes: QNRV01000013_1_55

2. Ureidoglycine aminohydrolase, EC 3.5.3.26
   H2O + Ureidoglycine <=> NH3 + Ureidoglycolate  (cytosol)
   Genes: QNRV01000013_1_53

3. Allantoin amidohydrolase, EC 3.5.2.5
   H2O + (R)-Allantoin => Allantoate  (cytosol)
   Genes: QNRV01000013_1_55

4. (S)(+)-Allantoin amidohydrolase, EC 3.5.2.5
   H2O + (S)-(+)-allantoin => Allantoate  (cytosol)
   Genes: QNRV01000013_1_55

Genes: QNRV01000013_1_55, QNRV01000013_1_53